A KEGG organism pathway
Organism: Thermofilum adornatum 1910b (Prokaryotes > Archaea > Thermoproteota > Thermofilum)
The steps and any description are KEGG's general ones. This genome's genes are matched to them by orthology.

Reactions
  L-Tyrosine => L-Tyrosyl-tRNA(Tyr). ATP + L-Tyrosine + tRNA(Tyr) <=> AMP + Diphosphate + L-Tyrosyl-tRNA(Tyr) (R02918, EC 6.1.1.1). Catalysed by tyrosyl-tRNA synthetase: N186_07425.
  L-Alanine => L-Alanyl-tRNA. ATP + L-Alanine + tRNA(Ala) <=> AMP + Diphosphate + L-Alanyl-tRNA (R03038, EC 6.1.1.7). Catalysed by alanyl-tRNA synthetase: N186_01950, N186_07110.
  L-Arginine => L-Arginyl-tRNA(Arg). ATP + L-Arginine + tRNA(Arg) <=> AMP + Diphosphate + L-Arginyl-tRNA(Arg) (R03646, EC 6.1.1.19). Catalysed by arginyl-tRNA synthetase: N186_04250.
  L-Aspartate => L-Aspartyl-tRNA(Asn). ATP + L-Aspartate + tRNA(Asn) <=> AMP + Diphosphate + L-Aspartyl-tRNA(Asn) (R03647, EC 6.1.1.23). Catalysed by nondiscriminating aspartyl-tRNA synthetase: N186_04490.
  L-Asparagine => L-Asparaginyl-tRNA(Asn). ATP + L-Asparagine + tRNA(Asn) <=> AMP + Diphosphate + L-Asparaginyl-tRNA(Asn) (R03648, EC 6.1.1.22). Catalysed by asparaginyl-tRNA synthetase: N186_00780, asnC (N186_05960).
  L-Cysteine => L-Cysteinyl-tRNA(Cys). ATP + L-Cysteine + tRNA(Cys) <=> AMP + Diphosphate + L-Cysteinyl-tRNA(Cys) (R03650, EC 6.1.1.16). Catalysed by cysteinyl-tRNA synthetase: N186_06075.
  Glutaminyl-tRNA => L-Glutamyl-tRNA(Gln). Glutaminyl-tRNA + L-Glutamate + Orthophosphate + ADP <=> L-Glutamyl-tRNA(Gln) + L-Glutamine + ATP + H2O (R03905, EC 6.3.5.7). Catalysed by glutamyl-tRNA(Gln) amidotransferase subunit E: N186_02820; glutamyl-tRNA(Gln) amidotransferase subunit D: N186_02825.
  Glycine => Glycyl-tRNA(Gly). ATP + Glycine + tRNA(Gly) <=> AMP + Diphosphate + Glycyl-tRNA(Gly) (R03654, EC 6.1.1.14). Catalysed by glycyl-tRNA synthetase: N186_02365.
  L-Histidine => L-Histidyl-tRNA(His). ATP + L-Histidine + tRNA(His) <=> AMP + Diphosphate + L-Histidyl-tRNA(His) (R03655, EC 6.1.1.21). Catalysed by histidyl-tRNA synthetase: N186_04620.
  L-Isoleucine => L-Isoleucyl-tRNA(Ile). ATP + L-Isoleucine + tRNA(Ile) <=> AMP + Diphosphate + L-Isoleucyl-tRNA(Ile) (R03656, EC 6.1.1.5). Catalysed by isoleucyl-tRNA synthetase: N186_01575.
  L-Leucine => L-Leucyl-tRNA. ATP + L-Leucine + tRNA(Leu) <=> AMP + Diphosphate + L-Leucyl-tRNA (R03657, EC 6.1.1.4). Catalysed by leucyl-tRNA synthetase: N186_04300.
  L-Lysine => L-Lysyl-tRNA. ATP + L-Lysine + tRNA(Lys) <=> AMP + Diphosphate + L-Lysyl-tRNA (R03658, EC 6.1.1.6). Catalysed by lysyl-tRNA synthetase, class I: N186_05450.
  L-Methionine => L-Methionyl-tRNA. ATP + L-Methionine + tRNA(Met) <=> AMP + Diphosphate + L-Methionyl-tRNA (R03659, EC 6.1.1.10). Catalysed by methionyl-tRNA synthetase: N186_04430.
  L-Phenylalanine => L-Phenylalanyl-tRNA(Phe). ATP + L-Phenylalanine + tRNA(Phe) <=> AMP + Diphosphate + L-Phenylalanyl-tRNA(Phe) (R03660, EC 6.1.1.20). Catalysed by phenylalanyl-tRNA synthetase alpha chain: N186_06340; phenylalanyl-tRNA synthetase beta chain: N186_06345.
  L-Proline => L-Prolyl-tRNA(Pro). ATP + L-Proline + tRNA(Pro) <=> AMP + Diphosphate + L-Prolyl-tRNA(Pro) (R03661, EC 6.1.1.15). Catalysed by prolyl-tRNA synthetase: N186_05615.
  L-Serine => L-Seryl-tRNA(Ser). ATP + L-Serine + tRNA(Ser) <=> AMP + Diphosphate + L-Seryl-tRNA(Ser) (R03662, EC 6.1.1.11). Catalysed by seryl-tRNA synthetase: N186_03070.
  L-Threonine => L-Threonyl-tRNA(Thr). ATP + L-Threonine + tRNA(Thr) <=> AMP + Diphosphate + L-Threonyl-tRNA(Thr) (R03663, EC 6.1.1.3). Catalysed by threonyl-tRNA synthetase: N186_05140.
  L-Tryptophan => L-Tryptophanyl-tRNA(Trp). ATP + L-Tryptophan + tRNA(Trp) <=> AMP + Diphosphate + L-Tryptophanyl-tRNA(Trp) (R03664, EC 6.1.1.2). Catalysed by tryptophanyl-tRNA synthetase: N186_04305.
  L-Valine => L-Valyl-tRNA(Val). ATP + L-Valine + tRNA(Val) <=> AMP + Diphosphate + L-Valyl-tRNA(Val) (R03665, EC 6.1.1.9). Catalysed by valyl-tRNA synthetase: N186_02635.
  L-Aspartate => L-Aspartyl-tRNA(Asp). tRNA(Asp) + L-Aspartate + ATP <=> L-Aspartyl-tRNA(Asp) + Diphosphate + AMP (R05577, EC 6.1.1.23). Catalysed by nondiscriminating aspartyl-tRNA synthetase: N186_04490.
  L-Glutamate => L-Glutamyl-tRNA(Glu). tRNA(Glu) + L-Glutamate + ATP <=> L-Glutamyl-tRNA(Glu) + Diphosphate + AMP (R05578, EC 6.1.1.17). Catalysed by glutamyl-tRNA synthetase: N186_05550.
  L-Serine => L-Seryl-tRNA(Sec). ATP + L-Serine + tRNA(Sec) <=> AMP + Diphosphate + L-Seryl-tRNA(Sec) (R08218, EC 6.1.1.11). Catalysed by seryl-tRNA synthetase: N186_03070.

Other genes on the map
  N186_03175: tRNA-Ala [K14218]
  N186_05605: tRNA-Ala [K14218]
  N186_03375: tRNA-Arg [K14219]
  N186_04200: tRNA-Arg [K14219]
  N186_04565: tRNA-Arg [K14219]
  N186_04835: tRNA-Arg [K14219]
  N186_03595: tRNA-Arg [K14219]
  N186_02475: tRNA-Asp [K14221]
  N186_03255: tRNA-Cys [K14222]
  N186_01160: tRNA-Gln [K14223]
  N186_03510: tRNA-Gln [K14223]
  N186_04175: tRNA-Glu [K14224]
  N186_03015: tRNA-Gly [K14225]
  N186_06025: tRNA-Gly [K14225]
  N186_03440: tRNA-Gly [K14225]
  N186_03890: tRNA-His [K14226]
  N186_02480: tRNA-Ile [K14227]
  N186_03315: tRNA-Leu [K14228]
  N186_03515: tRNA-Leu [K14228]
  N186_04400: tRNA-Leu [K14228]
  N186_04630: tRNA-Leu [K14228]
  N186_02445: tRNA-Lys [K14229]
  N186_04135: tRNA-Met [K14230]
  N186_03020: tRNA-Met [K14230]
  N186_03300: tRNA-Phe [K14231]
  N186_02210: tRNA-Ser [K14233]
  N186_04210: tRNA-Ser [K14233]
  N186_02370: tRNA-Thr [K14234]
  N186_05515: tRNA-Thr [K14234]
  N186_05785: tRNA-Thr [K14234]
  N186_06285: tRNA-Tyr [K14236]
  N186_03765: tRNA-Val [K14237]
  N186_02280: tRNA-Val [K14237]
  N186_02360: tRNA-Val [K14237]

Name of this pathway: Aminoacyl-tRNA biosynthesis - Thermofilum adornatum 1910b
KEGG pathway thb00970
Class: Genetic Information Processing > Translation
